One subsystem of IAI1 (PaulineGHG/aucomana), a genome-scale metabolic model of an organism or community that the file does not name: 3 reactions and 5 genes.

- GTP + H2O → H+ + formate + 7,8-dihydroneopterin 3'-triphosphate in the cytosol. GTP cyclohydrolase I, encoded by (ECIAI1_2903) or (ECIAI1_2231).
- D-erythro-7,8-dihydroneopterin → 6-(hydroxymethyl)-7,8-dihydropterin + glycolaldehyde in the cytosol. bifunctioal dihydroneopterin aldolase; dihydroneopterin triphosphate 2'-epimerase, encoded by (ECIAI1_3206) or (ECIAI1_2379).
- 6-(hydroxymethyl)-7,8-dihydropterin + ATP → H+ + (7,8-dihydropterin-6-yl)methyl diphosphate + AMP in the cytosol. 2-amino-4-hydroxy-6-hydroxymethyldihyropteridine pyrophosphokinase, encoded by ECIAI1_0140.

Genes: ECIAI1_2903, ECIAI1_2231, ECIAI1_3206, ECIAI1_2379, ECIAI1_0140

Subsystem: 6-hydroxymethyl-dihydropterin diphosphate biosynthesis I